Transport, Inner Membrane in an organism or community that the file does not name (part 1 of 3)
Subsystem of SRR9220159.asm1 (Gibbons-Lab/2021_microbiome_course_data), a genome-scale metabolic model of an organism or community that the file does not name. It holds 406 reactions and 337 genes.
The model file names no subsystems; reactions are grouped by the subsystem or pathway that their identifiers have in BiGG, VMH, KEGG or MetaCyc, so a group may be only a fragment of its pathway.

reaction | equation | compartment | EC | gene rule | PMID
1,2 diacylglycerol transport via flipping (periplasm to cytoplasm, n-C14:0) | 1,2-Diacyl-sn-glycerol (ditetradecanoyl, n-C14:0) [periplasm] -> 1,2-Diacyl-sn-glycerol (ditetradecanoyl, n-C14:0) [cytosol] | several | - | - | -
1,2 diacylglycerol transport via flipping (periplasm to cytoplasm, n-C16:0) | 1,2-Diacyl-sn-glycerol (dihexadecanoyl, n-C16:0) [periplasm] -> 1,2-Diacyl-sn-glycerol (dihexadecanoyl, n-C16:0) [cytosol] | several | - | - | -
1,2 diacylglycerol transport via flipping (periplasm to cytoplasm, n-C18:0) | 1,2-Diacyl-sn-glycerol (dioctadecanoyl, n-C18:0) [periplasm] -> 1,2-Diacyl-sn-glycerol (dioctadecanoyl, n-C18:0) [cytosol] | several | - | - | -
1,2 diacylglycerol transport via flipping (periplasm to cytoplasm, n-C18:1) | 1,2-Diacyl-sn-glycerol (dioctadec-11-enoyl, n-C18:1) [periplasm] -> 1,2-Diacyl-sn-glycerol (dioctadec-11-enoyl, n-C18:1) [cytosol] | several | - | - | -
(R)-Propane-1,2-diol facilitated transport (periplasm) | (R)-Propane-1,2-diol [periplasm] <-> (R)-Propane-1,2-diol [cytosol] | several | - | k141_235_77 | -
(S)-Propane-1,2-diol facilitated transport (periplasm) | (S)-Propane-1,2-diol [periplasm] <-> (S)-Propane-1,2-diol [cytosol] | several | - | k141_235_77 | -
1,4-alpha-D-glucan transport via ABC system (periplasm) | 1,4-alpha-D-glucan [periplasm] + ATP [cytosol] + H2O [cytosol] -> 1,4-alpha-D-glucan [cytosol] + ADP [cytosol] + H+ [cytosol] + Phosphate [cytosol] | several | - | k141_140_91 and k141_140_93 and k141_140_94 and k141_140_95 | -
2,3-diaminopropionate transport in via proton symport | 2,3-diaminopropionate [periplasm] + H+ [periplasm] -> 2,3-diaminopropionate [cytosol] + H+ [cytosol] | several | - | - | -
2 5 diketo D gluconate transport via proton symport  reversible  periplasm | 2,5-diketo-D-gluconate [periplasm] + H+ [periplasm] -> 2,5-diketo-D-gluconate [cytosol] + H+ [cytosol] | several | - | - | -
2-Acyl-sn-glycero-3-phosphatidate (n-C12:0) transporter via facilitated diffusion (periplasm) | 2-dodecanoyl-sn-glycerol 3-phosphate [periplasm] -> 2-dodecanoyl-sn-glycerol 3-phosphate [cytosol] | several | - | k141_215_19 | -
2-Acyl-sn-glycero-3-phosphatidate (n-C14:1) transporter via facilitated diffusion (periplasm) | 2-tetradec-7-enoyl-sn-glycerol 3-phosphate [periplasm] -> 2-tetradec-7-enoyl-sn-glycerol 3-phosphate [cytosol] | several | - | k141_215_19 | -
2-Acyl-sn-glycero-3-phosphatidate (n-C16:1) transporter via facilitated diffusion (periplasm) | 2-hexadec-9-enoyl-sn-glycerol 3-phosphate [periplasm] -> 2-hexadec-9-enoyl-sn-glycerol 3-phosphate [cytosol] | several | - | k141_215_19 | -
2-Acyl-sn-glycero-3-phosphoethanolamine (n-C12:0) transporter via facilitated diffusion (periplasm) | 2-Acyl-sn-glycero-3-phosphoethanolamine (n-C12:0) [periplasm] -> 2-Acyl-sn-glycero-3-phosphoethanolamine (n-C12:0) [cytosol] | several | - | k141_215_19 | -
2-Acyl-sn-glycero-3-phosphoethanolamine (n-C14:0) transporter via facilitated diffusion (periplasm) | 2-Acyl-sn-glycero-3-phosphoethanolamine (n-C14:0) [periplasm] -> 2-Acyl-sn-glycero-3-phosphoethanolamine (n-C14:0) [cytosol] | several | - | k141_215_19 | -
2-Acyl-sn-glycero-3-phosphoethanolamine (n-C14:1) transporter via facilitated diffusion (periplasm) | 2-Acyl-sn-glycero-3-phosphoethanolamine (n-C14:1) [periplasm] -> 2-Acyl-sn-glycero-3-phosphoethanolamine (n-C14:1) [cytosol] | several | - | k141_215_19 | -
2-Acyl-sn-glycero-3-phosphoethanolamine (n-C16:0) transporter via facilitated diffusion (periplasm) | 2-Acyl-sn-glycero-3-phosphoethanolamine (n-C16:0) [periplasm] -> 2-Acyl-sn-glycero-3-phosphoethanolamine (n-C16:0) [cytosol] | several | - | k141_215_19 | -
2-Acyl-sn-glycero-3-phosphoethanolamine (n-C16:1) transporter via facilitated diffusion (periplasm) | 2-Acyl-sn-glycero-3-phosphoethanolamine (n-C16:1) [periplasm] -> 2-Acyl-sn-glycero-3-phosphoethanolamine (n-C16:1) [cytosol] | several | - | k141_215_19 | -
2-Acyl-sn-glycero-3-phosphoethanolamine (n-C18:0) transporter via facilitated diffusion (periplasm) | 2-Acyl-sn-glycero-3-phosphoethanolamine (n-C18:0) [periplasm] -> 2-Acyl-sn-glycero-3-phosphoethanolamine (n-C18:0) [cytosol] | several | - | k141_215_19 | -
2-Acyl-sn-glycero-3-phosphoethanolamine (n-C18:1) transporter via facilitated diffusion (periplasm) | 2-Acyl-sn-glycero-3-phosphoethanolamine (n-C18:1) [periplasm] -> 2-Acyl-sn-glycero-3-phosphoethanolamine (n-C18:1) [cytosol] | several | - | k141_215_19 | -
2-Acyl-sn-glycero-3-phosphoglycerol (n-C12:0) transporter via facilitated diffusion (periplasm) | 2-Acyl-sn-glycero-3-phosphoglycerol (n-C12:0) [periplasm] -> 2-Acyl-sn-glycero-3-phosphoglycerol (n-C12:0) [cytosol] | several | - | k141_215_19 | -
2-Acyl-sn-glycero-3-phosphoglycerol (n-C14:0) transporter via facilitated diffusion (periplasm) | 2-Acyl-sn-glycero-3-phosphoglycerol (n-C14:0) [periplasm] -> 2-Acyl-sn-glycero-3-phosphoglycerol (n-C14:0) [cytosol] | several | - | k141_215_19 | -
2-Acyl-sn-glycero-3-phosphoglycerol (n-C14:1) transporter via facilitated diffusion (periplasm) | 2-Acyl-sn-glycero-3-phosphoglycerol (n-C14:1) [periplasm] -> 2-Acyl-sn-glycero-3-phosphoglycerol (n-C14:1) [cytosol] | several | - | k141_215_19 | -
2-Acyl-sn-glycero-3-phosphoglycerol (n-C16:0) transporter via facilitated diffusion (periplasm) | 2-Acyl-sn-glycero-3-phosphoglycerol (n-C16:0) [periplasm] -> 2-Acyl-sn-glycero-3-phosphoglycerol (n-C16:0) [cytosol] | several | - | k141_215_19 | -
2-Acyl-sn-glycero-3-phosphoglycerol (n-C16:1) transporter via facilitated diffusion (periplasm) | 2-Acyl-sn-glycero-3-phosphoglycerol (n-C16:1) [periplasm] -> 2-Acyl-sn-glycero-3-phosphoglycerol (n-C16:1) [cytosol] | several | - | k141_215_19 | -
2-Acyl-sn-glycero-3-phosphoglycerol (n-C18:0) transporter via facilitated diffusion (periplasm) | 2-Acyl-sn-glycero-3-phosphoglycerol (n-C18:0) [periplasm] -> 2-Acyl-sn-glycero-3-phosphoglycerol (n-C18:0) [cytosol] | several | - | k141_215_19 | -
2-Acyl-sn-glycero-3-phosphoglycerol (n-C18:1) transporter via facilitated diffusion (periplasm) | 2-Acyl-sn-glycero-3-phosphoglycerol (n-C18:1) [periplasm] -> 2-Acyl-sn-glycero-3-phosphoglycerol (n-C18:1) [cytosol] | several | - | k141_215_19 | -
2 ketogluconate transporter | 2-Dehydro-D-gluconate [periplasm] + H+ [periplasm] -> 2-Dehydro-D-gluconate [cytosol] + H+ [cytosol] | several | - | k141_26_25 | -
D Glycerate 2 phosphate phosphate antiporter periplasm | D-Glycerate 2-phosphate [periplasm] + Phosphate [cytosol] -> D-Glycerate 2-phosphate [cytosol] + Phosphate [periplasm] | several | - | k141_201_120 | -
H+/Isovalerate symport (periplasm) | 3-Methylbutanoic acid [periplasm] + H+ [periplasm] -> 3-Methylbutanoic acid [cytosol] + H+ [cytosol] | several | - | k141_140_56 | -
Na+/Isovalerate symport (periplasm) | 3-Methylbutanoic acid [periplasm] + Sodium [periplasm] -> 3-Methylbutanoic acid [cytosol] + Sodium [cytosol] | several | - | k141_140_56 | -
3OXOADPt LPAREN pp RPAREN | 3-Oxoadipate [periplasm] + H+ [periplasm] -> 3-Oxoadipate [cytosol] + H+ [cytosol] | several | - | k141_126_39 | -
3 Phospho D glycerate phosphate antiporter periplasm | 3-Phospho-D-glycerate [periplasm] + Phosphate [cytosol] -> 3-Phospho-D-glycerate [cytosol] + Phosphate [periplasm] | several | - | k141_201_120 | -
P-aminobenzoyl glutamate:H+ symporter | 4-aminobenzoyl-glutamate [periplasm] + H+ [periplasm] -> 4-aminobenzoyl-glutamate [cytosol] + H+ [cytosol] | several | - | k141_169_11 | -
4 hydroxyphenylacetate transport in via proton symport periplasm | 4-Hydroxyphenylacetate [periplasm] + H+ [periplasm] -> 4-Hydroxyphenylacetate [cytosol] + H+ [cytosol] | several | - | k141_201_113 | -
4 hydroxyphenylacetate transport in via proton symport periplasm | 4 Hydroxyphenylacetic acid C8H8O3 [periplasm] + H+ [periplasm] -> 4 Hydroxyphenylacetic acid C8H8O3 [cytosol] + H+ [cytosol] | several | - | k141_201_113 | -
4-hydroxy-L-threonine transport | 4-Hydroxy-L-threonine [periplasm] + H+ [periplasm] -> 4-Hydroxy-L-threonine [cytosol] + H+ [cytosol] | several | - | k141_88_47 | -
5-Dehydro-D-gluconate transport via proton symport, reversible (periplasm) | 5-Dehydro-D-gluconate [periplasm] + H+ [periplasm] -> 5-Dehydro-D-gluconate [cytosol] + H+ [cytosol] | several | - | k141_68_10 | -
5-Methylthio-D-ribose transport via proton symport (periplasm) | 5-Methylthio-D-ribose [periplasm] + H+ [periplasm] -> 5-Methylthio-D-ribose [cytosol] + H+ [cytosol] | several | - | - | -
Acetoacetate transport via proton symport  (periplasm) | Acetoacetate [periplasm] + H+ [periplasm] -> Acetoacetate [cytosol] + H+ [cytosol] | several | - | k141_129_124 | -
Acetaldehyde reversible transport (periplasm) | Acetaldehyde [periplasm] <-> Acetaldehyde [cytosol] | several | - | none (spontaneous) | -
N-acetylneuraminate proton symport (periplasm) | N-Acetylneuraminate [periplasm] + H+ [periplasm] -> N-Acetylneuraminate [cytosol] + H+ [cytosol] | several | - | k141_107_12 | -
Cisaconitate transport periplasm | Cis-Aconitate [periplasm] -> Cis-Aconitate [cytosol] | several | - | - | -
O-Acetyl-L-serine export via facilitated transport | O-Acetyl-L-serine [cytosol] -> O-Acetyl-L-serine [periplasm] | several | - | k141_126_30 or k141_21_43 | -
Acetate reversible transport via proton symport (periplasm) | Acetate [periplasm] + H+ [periplasm] -> Acetate [cytosol] + H+ [cytosol] | several | - | k141_140_56 or k141_253_76 | -
Na+/Acetate symport (periplasm) | Acetate [periplasm] + Sodium [periplasm] -> Acetate [cytosol] + Sodium [cytosol] | several | - | k141_140_56 | -
Acetate transport in via proton symport | Acetate [periplasm] + 2 H+ [periplasm] -> Acetate [cytosol] + 2 H+ [cytosol] | several | - | k141_135_35 | -
Adenine transport via proton symport (reversible) (periplasm) | Adenine [periplasm] + H+ [periplasm] -> Adenine [cytosol] + H+ [cytosol] | several | - | k141_26_3 or k141_87_60 or k141_87_70 | -
Adenosine transport in via proton symport (periplasm) | Adenosine [periplasm] + H+ [periplasm] -> Adenosine [cytosol] + H+ [cytosol] | several | - | k141_183_4 or k141_212_1 | -
AEP transport via ABC system periplasm | 2-Aminoethylphosphonate [periplasm] + ATP [cytosol] + H2O [cytosol] -> 2-Aminoethylphosphonate [cytosol] + ADP [cytosol] + H+ [cytosol] + Phosphate [cytosol] | several | - | k141_42_104 or (k141_253_132 and k141_71_41) or (k141_140_16 and k141_140_17 and k141_140_18) | -
Aminoimidazole riboside facilitated transport periplasm | Aminoimidazole-riboside [periplasm] <-> Aminoimidazole-riboside [cytosol] | several | - | - | -
2-oxoglutarate reversible transport via symport (periplasm) | 2-Oxoglutarate [periplasm] + H+ [periplasm] -> 2-Oxoglutarate [cytosol] + H+ [cytosol] | several | - | k141_126_39 | -
D-alanyl-D-alanine (DalaDala) transport via ABC system (periplasm) | D-Alanyl-D-alanine [periplasm] + ATP [cytosol] + H2O [cytosol] -> ADP [cytosol] + D-Alanyl-D-alanine [cytosol] + H+ [cytosol] + Phosphate [cytosol] | several | - | (k141_136_10 and k141_136_11 and k141_136_12 and k141_136_8) or (k141_135_18 and k141_135_19 and k141_135_20 and k141_135_21 and k141_135_22) or (k141_136_10 and k141_136_11 and k141_136_12 and k141_136_8 and k141_136_9) | -
Allantoin transport in via proton symport (periplasm) | Allantoin [periplasm] + H+ [periplasm] -> Allantoin [cytosol] + H+ [cytosol] | several | - | k141_232_42 | -
D-allose transport via ABC system (periplasm) | D-Allose [periplasm] + ATP [cytosol] + H2O [cytosol] -> ADP [cytosol] + D-Allose [cytosol] + H+ [cytosol] + Phosphate [cytosol] | several | - | k141_140_33 and k141_140_34 and k141_140_35 | -
Ampicilin transport  periplasm | Ampicillin [periplasm] -> Ampicillin [cytosol] | several | - | - | -
L-asparagine reversible transport via proton symport (periplasm) | L-Asparagine [periplasm] + H+ [periplasm] -> L-Asparagine [cytosol] + H+ [cytosol] | several | - | k141_63_4 | -
Arsenite efflux via ATP hydrolysis (periplasm) | Arsenite [cytosol] + ATP [cytosol] + H2O [cytosol] -> ADP [cytosol] + Arsenite [periplasm] + H+ [cytosol] + Phosphate [cytosol] | several | 3.6.3.16 | k141_133_16 | -
Arsenate reversible transport via symport (periplasm) | Arsenate [periplasm] + H+ [periplasm] -> Arsenate [cytosol] + H+ [cytosol] | several | - | k141_102_51 or k141_133_26 | -
L-aspartate transport via ABC system (periplasm) | L-Aspartate [periplasm] + ATP [cytosol] + H2O [cytosol] -> ADP [cytosol] + L-Aspartate [cytosol] + H+ [cytosol] + Phosphate [cytosol] | several | 3.6.3.21 | (k141_107_55 and k141_107_56 and k141_107_57 and k141_107_58) or (k141_93_3 and k141_93_4 and k141_93_5 and k141_93_6) | -
L-aspartate uptake via facillitated diffusion | L-Aspartate [periplasm] <-> L-Aspartate [cytosol] | several | - | k141_234_11 | -
Succinate:aspartate antiporter (periplasm) | L-Aspartate [periplasm] + Succinate [cytosol] <-> L-Aspartate [cytosol] + Succinate [periplasm] | several | - | k141_106_41 or k141_61_6 or k141_68_135 | -
Succinate transport via diffusion in (periplasm) | Succinate [periplasm] <-> Succinate [cytosol] | several | - | k141_234_11 | -
Citrate transport via succinate antiport (periplasm) | Citrate [periplasm] + Succinate [cytosol] -> Citrate [cytosol] + Succinate [periplasm] | several | - | k141_106_32 | -
Succinate transport via proton symport (2 H) (periplasm) | 2 H+ [periplasm] + Succinate [periplasm] -> 2 H+ [cytosol] + Succinate [cytosol] | several | - | k141_135_35 or k141_253_76 | -
Succinate:fumarate antiporter (periplasm) | Fumarate [periplasm] + Succinate [cytosol] <-> Fumarate [cytosol] + Succinate [periplasm] | several | - | k141_106_41 or k141_61_6 or k141_68_135 | -
Fumarate transport via diffusion in (periplasm) | Fumarate [periplasm] <-> Fumarate [cytosol] | several | - | k141_234_11 | -
Succintate transport via proton symport (3 H) (periplasm) | 3 H+ [periplasm] + Succinate [periplasm] -> 3 H+ [cytosol] + Succinate [cytosol] | several | - | k141_61_6 or k141_68_135 | -
Succinate:malate antiporter (periplasm) | L-Malate [periplasm] + Succinate [cytosol] <-> L-Malate [cytosol] + Succinate [periplasm] | several | - | k141_106_41 or k141_61_6 or k141_68_135 | -
Succinate:D-tartrate antiporter (periplasm) | Succinate [cytosol] + D-tartrate [periplasm] <-> Succinate [periplasm] + D-tartrate [cytosol] | several | - | k141_61_6 | -
Tartrate/succinate antiporter (periplasm) | Succinate [cytosol] + L-tartrate [periplasm] <-> Succinate [periplasm] + L-tartrate [cytosol] | several | - | k141_83_24 | -
Aspartate transport via proton symport (2 H) (periplasm) | L-Aspartate [periplasm] + 2 H+ [periplasm] -> L-Aspartate [cytosol] + 2 H+ [cytosol] | several | - | k141_135_35 | -
L-asparate transport via proton symport (3 H) (periplasm) | L-Aspartate [periplasm] + 3 H+ [periplasm] -> L-Aspartate [cytosol] + 3 H+ [cytosol] | several | - | k141_61_6 or k141_68_135 | -
L-aspartate transport in via proton symport (periplasm) | L-Aspartate [periplasm] + H+ [periplasm] -> L-Aspartate [cytosol] + H+ [cytosol] | several | - | k141_140_46 | -
Beta-alanine transport in via proton symport (periplasm) | Beta-Alanine [periplasm] + H+ [periplasm] -> Beta-Alanine [cytosol] + H+ [cytosol] | several | - | k141_113_32 or k141_211_7 or k141_68_59 | -
Butanesulfonate transport via ABC system (periplasm) | ATP [cytosol] + Butanesulfonate [periplasm] + H2O [cytosol] -> ADP [cytosol] + Butanesulfonate [cytosol] + H+ [cytosol] + Phosphate [cytosol] | several | - | k141_41_43 or k141_60_126 or (k141_41_40 and k141_41_43) or (k141_60_125 and k141_60_126) or (k141_41_40 and k141_41_41 and k141_41_43) or (k141_60_125 and k141_60_126 and k141_60_127) | -
Butyrate transport via proton symport, reversible (periplasm) | Butyrate (n-C4:0) [periplasm] + H+ [periplasm] -> Butyrate (n-C4:0) [cytosol] + H+ [cytosol] | several | - | k141_129_124 or k141_140_56 | -
Butyrate transport via sodium symport (periplasm) | Butyrate (n-C4:0) [periplasm] + Sodium [periplasm] -> Butyrate (n-C4:0) [cytosol] + Sodium [cytosol] | several | - | k141_140_56 | -
Benzoate transport in via proton symport (periplasm) | Benzoate [periplasm] + H+ [periplasm] -> Benzoate [cytosol] + H+ [cytosol] | several | - | k141_60_135 | -
Benzoate transport in via proton symport  2H | Benzoate [periplasm] + 2 H+ [periplasm] -> Benzoate [cytosol] + 2 H+ [cytosol] | several | - | k141_135_35 | -
Calcium transport via ABC system (periplasm) | ATP [cytosol] + Calcium [periplasm] + H2O [cytosol] -> ADP [cytosol] + Calcium [cytosol] + H+ [cytosol] + Phosphate [cytosol] | several | 3.6.3.8 | k141_68_30 | -
L-Cysteinylglycine (Cys-Gly) transport via ABC system (periplasm) | ATP [cytosol] + Cys Gly [periplasm] + H2O [cytosol] -> ADP [cytosol] + Cys Gly [cytosol] + H+ [cytosol] + Phosphate [cytosol] | several | - | k141_135_18 and k141_135_19 and k141_135_20 and k141_135_21 and k141_135_22 | -
Citrate proton symport periplasm | Citrate [periplasm] + H+ [periplasm] -> Citrate [cytosol] + H+ [cytosol] | several | - | k141_126_39 or k141_78_11 | -
Chloramphenicol transport via diffusion  periplasm to cytosol | Chloramphenicol [periplasm] -> Chloramphenicol [cytosol] | several | - | - | -
CO2 transporter via diffusion (periplasm) | CO2 [periplasm] <-> CO2 [cytosol] | several | - | none (spontaneous) | -
Coprogen transport via ABC system (periplasm) | ATP [cytosol] + Coprogen [periplasm] + H2O [cytosol] -> ADP [cytosol] + Coprogen [cytosol] + H+ [cytosol] + Phosphate [cytosol] | several | - | k141_253_214 and k141_253_215 and k141_253_216 | -
Creatine transport via proton symport  reversible  periplasm | Creatine cytosol [periplasm] + H+ [periplasm] -> Creatine cytosol [cytosol] + H+ [cytosol] | several | - | k141_140_11 | -
L-carnitine transport via ABC system (periplasm) | ATP [cytosol] + L-Carnitine [periplasm] + H2O [cytosol] -> ADP [cytosol] + L-Carnitine [cytosol] + H+ [cytosol] + Phosphate [cytosol] | several | - | (k141_129_31 and k141_129_32) or (k141_211_21 and k141_211_22) or (k141_211_21 and k141_211_22 and k141_211_23) | -
L-carnitine outward transport (H+ antiport) | L-Carnitine [periplasm] + H+ [periplasm] -> L-Carnitine [cytosol] + H+ [cytosol] | several | - | k141_140_11 | -
Carnitine/butyrobetaine antiporter (periplasm) | L-Carnitine [periplasm] + Gamma-butyrobetaine [cytosol] -> L-Carnitine [cytosol] + Gamma-butyrobetaine [periplasm] | several | - | k141_253_107 | -
Cytosine transport in via proton symport (periplasm) | Cytosine [periplasm] + H+ [periplasm] -> Cytosine [cytosol] + H+ [cytosol] | several | - | k141_60_152 | -
Crotonobetaine transport via ABC system (periplasm) | ATP [cytosol] + Crotonobetaine [periplasm] + H2O [cytosol] -> ADP [cytosol] + Crotonobetaine [cytosol] + H+ [cytosol] + Phosphate [cytosol] | several | - | k141_211_21 and k141_211_22 and k141_211_23 | -
Cronobetaine outward transport (H+ antiport) | Crotonobetaine [periplasm] + H+ [periplasm] <-> Crotonobetaine [cytosol] + H+ [cytosol] | several | - | k141_140_11 | -
Copper transport via ABC system (periplasm) | ATP [cytosol] + Copper [periplasm] + H2O [cytosol] -> ADP [cytosol] + Copper [cytosol] + H+ [cytosol] + Phosphate [cytosol] | several | 3.6.3.4 | k141_60_14 or (k141_101_63 and k141_101_64) | -
Cyanate transport via proton symport  periplasm | Hydrogen cyanide [periplasm] + H+ [periplasm] -> Hydrogen cyanide [cytosol] + H+ [cytosol] | several | - | k141_258_7 or k141_60_147 | -
Cyanate transport via proton symport (periplasm) | Cyanate [periplasm] + H+ [periplasm] -> Cyanate [cytosol] + H+ [cytosol] | several | - | k141_60_147 | -
D-cysteine uptake via ABC system (periplasm) | ATP [cytosol] + D-Cysteine [periplasm] + H2O [cytosol] -> ADP [cytosol] + D-Cysteine [cytosol] + H+ [cytosol] + Phosphate [cytosol] | several | - | - | -
Cytidine transport in via proton symport (periplasm) | Cytidine [periplasm] + H+ [periplasm] -> Cytidine [cytosol] + H+ [cytosol] | several | - | k141_183_4 or k141_212_1 | -
Co transport via diffusion (periplasm to cytosol) | Carbon monoxide [periplasm] <-> Carbon monoxide [cytosol] | several | - | none (spontaneous) | -
Deoxyadenosine transport in via proton symport (periplasm) | Deoxyadenosine [periplasm] + H+ [periplasm] -> Deoxyadenosine [cytosol] + H+ [cytosol] | several | - | k141_183_4 or k141_212_1 | -
D-alanine transport via ABC peptide transporter | D-Alanine [periplasm] + ATP [cytosol] + H2O [cytosol] -> ADP [cytosol] + D-Alanine [cytosol] + H+ [cytosol] + Phosphate [cytosol] | several | - | k141_263_24 and k141_263_27 and k141_263_28 and k141_263_29 and k141_263_30 | -
D-alanine transport in via proton symport (periplasm) | D-Alanine [periplasm] + H+ [periplasm] -> D-Alanine [cytosol] + H+ [cytosol] | several | - | k141_113_32 or k141_68_59 | -
M-diaminopimelic acid ABC transport (periplasm) | Meso-2,6-Diaminoheptanedioate [periplasm] + ATP [cytosol] + H2O [cytosol] -> Meso-2,6-Diaminoheptanedioate [cytosol] + ADP [cytosol] + H+ [cytosol] + Phosphate [cytosol] | several | - | k141_101_120 | -
Deoxycytidine transport in via proton symport (periplasm) | Deoxycytidine [periplasm] + H+ [periplasm] -> Deoxycytidine [cytosol] + H+ [cytosol] | several | - | k141_183_4 or k141_212_1 | -
2-dehydro-3-deoxy-D-gluconate transport via proton symport, reversible (periplasm) | 2-Dehydro-3-deoxy-D-gluconate [periplasm] + H+ [periplasm] -> 2-Dehydro-3-deoxy-D-gluconate [cytosol] + H+ [cytosol] | several | - | k141_235_59 | -
Deoxyguanosine transport in via proton symport (periplasm) | Deoxyguanosine [periplasm] + H+ [periplasm] -> Deoxyguanosine [cytosol] + H+ [cytosol] | several | - | k141_183_4 | -
Dihydroxyacetone transport via facilitated diffusion (periplasm) | Dihydroxyacetone [periplasm] <-> Dihydroxyacetone [cytosol] | several | - | - | -
Deoxyinosine transport in via proton symport (periplasm) | Deoxyinosine [periplasm] + H+ [periplasm] -> Deoxyinosine [cytosol] + H+ [cytosol] | several | - | k141_183_4 | -
Deoxy D ribose transport via proton symport periplasm | Deoxyribose [periplasm] + H+ [periplasm] -> Deoxyribose [cytosol] + H+ [cytosol] | several | - | k141_215_51 | -
D-serine transport in via proton symport (periplasm) | H+ [periplasm] + D-Serine [periplasm] -> H+ [cytosol] + D-Serine [cytosol] | several | - | k141_113_32 or k141_68_59 | -
Deoxyuridine transport in via proton symport (periplasm) | Deoxyuridine [periplasm] + H+ [periplasm] -> Deoxyuridine [cytosol] + H+ [cytosol] | several | - | k141_183_4 or k141_212_1 | -
1-deoxy-d-xyluose transport | 1-deoxy-D-xylulose [periplasm] + H+ [periplasm] -> 1-deoxy-D-xylulose [cytosol] + H+ [cytosol] | several | - | - | -
D-lactate transport via proton symport (periplasm) | H+ [periplasm] + D-Lactate [periplasm] -> H+ [cytosol] + D-Lactate [cytosol] | several | - | k141_102_31 or k141_87_10 | -
Ethanolamine transport in via proton symport | Ethanolamine [periplasm] + H+ [periplasm] -> Ethanolamine [cytosol] + H+ [cytosol] | several | - | k141_42_64 | -
Ethanesulfonate transport via ABC system (periplasm) | ATP [cytosol] + Ethanesulfonate [periplasm] + H2O [cytosol] -> ADP [cytosol] + Ethanesulfonate [cytosol] + H+ [cytosol] + Phosphate [cytosol] | several | - | k141_41_43 or k141_60_126 or (k141_41_40 and k141_41_43) or (k141_60_125 and k141_60_126) or (k141_41_40 and k141_41_41 and k141_41_43) or (k141_60_125 and k141_60_126 and k141_60_127) | -
Ethanol reversible transport via diffusion (periplasm) | Ethanol [periplasm] <-> Ethanol [cytosol] | several | - | none (spontaneous) | -
Fructose-6-phosphate transport via phosphate antiport (periplasm) | D-Fructose 6-phosphate [periplasm] + 2 Phosphate [cytosol] -> D-Fructose 6-phosphate [cytosol] + 2 Phosphate [periplasm] | several | - | k141_87_72 | -
Fatty-acid--CoA ligase (butanoate transport via vectoral Co-A coupling) | ATP [cytosol] + Butyrate (n-C4:0) [periplasm] + CoA [cytosol] + H+ [periplasm] -> AMP [cytosol] + Butanoyl-CoA [cytosol] + H+ [cytosol] + Diphosphate [cytosol] | several | - | k141_78_22 | -
Fatty-acid--CoA ligase (isovalerate transport via vectoral Co-A coupling) | 3-Methylbutanoic acid [periplasm] + ATP [cytosol] + CoA [cytosol] + H+ [periplasm] -> AMP [cytosol] + H+ [cytosol] + Isovaleryl-CoA [cytosol] + Diphosphate [cytosol] | several | - | k141_78_22 | -
Fatty-acid--CoA ligase (pentanoate / valerate transport via vectoral Co-A coupling) | ATP [cytosol] + CoA [cytosol] + H+ [periplasm] + Pentanoate [periplasm] -> AMP [cytosol] + H+ [cytosol] + Diphosphate [cytosol] + Pentanoyl-CoA [cytosol] | several | - | k141_101_9 or k141_258_96 or k141_78_22 | -
FAD transporter, periplasm | FAD [cytosol] -> FAD [periplasm] | several | - | k141_78_8 | -
Formaldehyde transport via diffusion (periplasm) | Formaldehyde [periplasm] <-> Formaldehyde [cytosol] | several | - | none (spontaneous) | -
Iron (III) transport via ABC system (GTP) (periplasm) | Iron (Fe3+) [periplasm] + GTP [cytosol] + H2O [cytosol] -> Iron (Fe3+) [cytosol] + GDP [cytosol] + H+ [cytosol] + Phosphate [cytosol] | several | - | k141_24_19 | -
Enterochelin transport2 via ABC system periplasm | ATP [cytosol] + Enterochelin [cytosol] + H2O [cytosol] -> ADP [cytosol] + Enterochelin [periplasm] + H+ [cytosol] + Phosphate [cytosol] | several | - | k141_41_21 or k141_60_49 | -
Enterochelin transport (secretion) | Enterochelin [cytosol] + H+ [periplasm] -> Enterochelin [periplasm] + H+ [cytosol] | several | - | k141_106_10 | -
FMN transporter, periplasm | FMN C17H19N4O9P [cytosol] -> FMN C17H19N4O9P [periplasm] | several | - | k141_78_8 | -
Formamide transport | Formamide [cytosol] <-> Formamide [periplasm] | several | - | - | -
Fructoselysine transport via proton symport (periplasm) | Fructoselysine [periplasm] + H+ [periplasm] -> Fructoselysine [cytosol] + H+ [cytosol] | several | - | k141_24_57 | -
D-fructuronate transport via proton symport, reversible (periplasm) | D-Fructuronate [periplasm] + H+ [periplasm] -> D-Fructuronate [cytosol] + H+ [cytosol] | several | - | k141_205_19 | -
L-fucose transport via proton symport (periplasm) | L-Fucose [periplasm] + H+ [periplasm] -> L-Fucose [cytosol] + H+ [cytosol] | several | - | k141_215_51 | -
Fumarate transport via proton symport (2 H) (periplasm) | Fumarate [periplasm] + 2 H+ [periplasm] -> Fumarate [cytosol] + 2 H+ [cytosol] | several | - | k141_135_35 | -
Fumarate transport via proton symport (3 H) (periplasm) | Fumarate [periplasm] + 3 H+ [periplasm] -> Fumarate [cytosol] + 3 H+ [cytosol] | several | - | k141_106_41 or k141_61_6 or k141_68_135 | -
Sn-glycerol-3-phosphocholine transport via ABC system (periplasm) | ATP [cytosol] + Sn-Glycero-3-phosphocholine [periplasm] + H2O [cytosol] -> ADP [cytosol] + Sn-Glycero-3-phosphocholine [cytosol] + H+ [cytosol] + Phosphate [cytosol] | several | - | k141_263_31 and k141_263_32 and k141_263_33 and k141_263_34 | -
Sn-glycerol-3-phosphoethanolamine transport via ABC system (periplasm) | ATP [cytosol] + Sn-Glycero-3-phosphoethanolamine [periplasm] + H2O [cytosol] -> ADP [cytosol] + Sn-Glycero-3-phosphoethanolamine [cytosol] + H+ [cytosol] + Phosphate [cytosol] | several | - | k141_263_31 and k141_263_32 and k141_263_33 and k141_263_34 | -
Sn-glycerol-3-phosphoglycerol transport via ABC system (periplasm) | ATP [cytosol] + Glycerophosphoglycerol [periplasm] + H2O [cytosol] -> ADP [cytosol] + Glycerophosphoglycerol [cytosol] + H+ [cytosol] + Phosphate [cytosol] | several | - | k141_263_31 and k141_263_32 and k141_263_33 and k141_263_34 | -
Sn-glycerol-3-phosphoethanolamine transport via ABC system (periplasm) | ATP [cytosol] + Sn-Glycero-3-phospho-1-inositol [periplasm] + H2O [cytosol] -> ADP [cytosol] + Sn-Glycero-3-phospho-1-inositol [cytosol] + H+ [cytosol] + Phosphate [cytosol] | several | - | k141_263_31 and k141_263_32 and k141_263_33 and k141_263_34 | -
Sn-glycerol-3-phosphoserine transport via ABC system (periplasm) | ATP [cytosol] + Glycerophosphoserine [periplasm] + H2O [cytosol] -> ADP [cytosol] + Glycerophosphoserine [cytosol] + H+ [cytosol] + Phosphate [cytosol] | several | - | k141_263_31 and k141_263_32 and k141_263_33 and k141_263_34 | -
Glucose-6-phosphate transport via phosphate antiport (periplasm) | D-Glucose 6-phosphate [periplasm] + 2 Phosphate [cytosol] -> D-Glucose 6-phosphate [cytosol] + 2 Phosphate [periplasm] | several | - | k141_87_72 | -
L-galactonate transport via proton symport (periplasm) | L-Galactonate [periplasm] + H+ [periplasm] -> L-Galactonate [cytosol] + H+ [cytosol] | several | - | k141_253_22 | -
D-galactonate transport via proton symport (periplasm) | D-Galactonate [periplasm] + H+ [periplasm] -> D-Galactonate [cytosol] + H+ [cytosol] | several | - | k141_26_25 | -
D-galactarte transport via proton symport, reversible (periplasm) | D-Galactarate [periplasm] + H+ [periplasm] -> D-Galactarate [cytosol] + H+ [cytosol] | several | - | k141_201_113 or k141_215_63 or k141_26_25 or k141_88_55 | -
D-galacturonate transport via proton symport, reversible (periplasm) | D-Galacturonate [periplasm] + H+ [periplasm] -> D-Galacturonate [cytosol] + H+ [cytosol] | several | - | k141_88_26 or (k141_68_69 and k141_68_70) | -
D-galactose transport via ABC system (periplasm) | ATP [cytosol] + D-Galactose [periplasm] + H2O [cytosol] -> ADP [cytosol] + D-Galactose [cytosol] + H+ [cytosol] + Phosphate [cytosol] | several | 3.6.3.17 | (k141_129_50 and k141_129_51 and k141_129_52) or (k141_68_41 and k141_68_42 and k141_68_44) or (k141_68_41 and k141_68_42 and k141_68_43 and k141_68_44) | -
D-galactose transport in via proton symport (periplasm) | D-Galactose [periplasm] + H+ [periplasm] -> D-Galactose [cytosol] + H+ [cytosol] | several | - | k141_206_16 | -
D-Glucosamine 6-phosphate transport via phosphate antiport (periplasm) | D-Glucosamine 6-phosphate [periplasm] + 2 Phosphate [cytosol] -> D-Glucosamine 6-phosphate [cytosol] + 2 Phosphate [periplasm] | several | - | k141_87_72 | -
D-gluconate transport via proton symport, reversible (periplasm) | D-Gluconate [periplasm] + H+ [periplasm] -> D-Gluconate [cytosol] + H+ [cytosol] | several | - | k141_205_19 or k141_24_13 or k141_263_47 or k141_68_10 | -
D-glucarate transport via proton symport, reversible (periplasm) | D-Glucarate [periplasm] + H+ [periplasm] -> D-Glucarate [cytosol] + H+ [cytosol] | several | - | k141_201_113 or k141_215_63 or k141_26_25 or k141_88_55 | -
D-glucuronate transport via proton symport, reversible (periplasm) | D-Glucuronate [periplasm] + H+ [periplasm] -> D-Glucuronate [cytosol] + H+ [cytosol] | several | - | k141_235_59 or k141_88_26 or (k141_68_69 and k141_68_70) | -